v4.1.2 (Halion1/dFBA-Y.lipo): Alkane metabolism
Organism: Yarrowia lipolytica
12 reactions and 13 genes.

- H+ + NADPH + oxygen + decane -> H2O + NADP(+) + decanol in the cytoplasm. alkane oxidase (C10), encoded by YALI0E25982g or YALI0B13816g. Manual curation from iYali4
- H2O + 2 NAD + decanol <-> 2 H+ + 2 NADH + decanal in the cytoplasm. long-chain alcohol dehydrogenase (C10), encoded by YALI0F09603g or YALI0D25630g or YALI0E07787g or YALI0A16379g or YALI0E15818g or YALI0D02167g or YALI0A15147g or YALI0E07766g. Manual curation from iYali4
- H2O + NAD + decanal -> 2 H+ + NADH + decanoate in the cytoplasm. long-chain aldehyde dehydrogenase (C10) (EC 1.2.1.48), encoded by YALI0F09603g or YALI0D25630g or YALI0E07787g or YALI0A16379g or YALI0E15818g or YALI0D02167g or YALI0A15147g or YALI0E07766g. Manual curation from iYali4
- H2O + NAD + decanal -> 2 H+ + NADH + decanoate in the cytoplasm. long-chain aldehyde dehydrogenase (C16) (EC 1.2.1.48), encoded by YALI0F09603g or YALI0D25630g or YALI0E07787g or YALI0A16379g or YALI0E15818g or YALI0D02167g or YALI0A15147g or YALI0E07766g. Manual curation from iYali4
- oxygen + decanol -> hydrogen peroxide + decanal in the cytoplasm. long-chain alcohol oxidase (C10) (EC 1.1.3.20), encoded by YALI0B14014g. Manual curation from iYali4
- H+ + NADPH + oxygen + dodecane -> H2O + NADP(+) + dodecanol in the cytoplasm. alkane oxidase (C12), encoded by YALI0B01848g or YALI0B13816g. Manual curation from iYali4
- H2O + 2 NAD + dodecanol <-> 2 H+ + 2 NADH + dodecanal in the cytoplasm. long-chain alcohol dehydrogenase (C12), encoded by YALI0F09603g or YALI0D25630g or YALI0E07787g or YALI0A16379g or YALI0E15818g or YALI0D02167g or YALI0A15147g or YALI0E07766g. Manual curation from iYali4
- H2O + NAD + dodecanal -> 2 H+ + NADH + decanoate in the cytoplasm. long-chain aldehyde dehydrogenase (C12) (EC 1.2.1.48), encoded by YALI0F09603g or YALI0D25630g or YALI0E07787g or YALI0A16379g or YALI0E15818g or YALI0D02167g or YALI0A15147g or YALI0E07766g. Manual curation from iYali4
- oxygen + dodecanol -> hydrogen peroxide + dodecanal in the cytoplasm. long-chain alcohol oxidase (C12) (EC 1.1.3.20), encoded by YALI0B14014g. Manual curation from iYali4
- H+ + NADPH + oxygen + hexadecane -> H2O + NADP(+) + hexadecanol in the cytoplasm. alkane oxidase (C16), encoded by YALI0B01848g or YALI0B13816g or YALI0F01320g. Manual curation from iYali4
- H2O + 2 NAD + hexadecanol <-> 2 H+ + 2 NADH + hexadecanal in the cytoplasm. long-chain alcohol dehydrogenase (C16), encoded by YALI0F09603g or YALI0D25630g or YALI0E07787g or YALI0A16379g or YALI0E15818g or YALI0D02167g or YALI0A15147g or YALI0E07766g. Manual curation from iYali4
- oxygen + hexadecanol -> hydrogen peroxide + hexadecanal in the cytoplasm. long-chain alcohol oxidase (C16) (EC 1.1.3.20), encoded by YALI0B14014g. Manual curation from iYali4

Genes: YALI0E25982g, YALI0B13816g, YALI0F09603g, YALI0D25630g, YALI0E07787g, YALI0A16379g, YALI0E15818g, YALI0D02167g, YALI0A15147g, YALI0E07766g, YALI0B01848g, YALI0F01320g, YALI0B14014g